One subsystem of KBase model GCF_000008525.1, a genome-scale metabolic model of Helicobacter pylori 26695: 5 reactions and 3 genes.
The model file names no subsystems; reactions are grouped by the subsystem or pathway that their identifiers have in BiGG, VMH, KEGG or MetaCyc, so a group may be only a fragment of its pathway.

1. 5,10-methylenetetrahydrofolate:NADP+ oxidoreductase, EC 1.5.1.5
   NADP + 5-10-Methylenetetrahydrofolate <-> NADPH + 5-10-Methenyltetrahydrofolate  (cytosol)
   Genes: HP0577

2. 5,10-Methenyltetrahydrofolate 5-hydrolase(decyclizing), EC 3.5.4.9
   H2O + 5-10-Methenyltetrahydrofolate <-> H+ + 10-Formyltetrahydrofolate  (cytosol)
   Genes: HP0577

3. 5-Formyltetrahydrofolate cyclo-ligase (ADP-forming), EC 6.3.3.2
   ATP + 5-Formyltetrahydrofolate -> ADP + Phosphate + 5-10-Methenyltetrahydrofolate  (cytosol)
   Genes: HP0761

4. 5,6,7,8-Tetrahydrofolate:NADP+ oxidoreductase, EC 1.5.1.3
   NADP + Tetrahydrofolate <-> NADPH + H+ + Dihydrofolate  (cytosol)
   Genes: HP1232

5. Dihydrofolate:NADP+ oxidoreductase, EC 1.5.1.3
   NADP + Dihydrofolate <-> NADPH + H+ + Folate  (cytosol)
   Genes: HP1232

Subsystem: One carbon pool by folate